One subsystem of AGORA2 Escherichia coli DEC10B, a genome-scale metabolic model of Escherichia coli DEC10B, version 2.01: 23 reactions and 21 genes.

- 2 ATP + L-glutamine + Water + Bicarbonate → 2 ADP + Carbamoyl phosphate + L-glutamate + 2 proton + hydrogenphosphate in the cytosol. Carbamoyl-Phosphate Synthase (Glutamine-Hydrolysing) (EC 6.3.5.5), encoded by 868181.3.306_4.peg or 868181.3.307_1.peg.
- L-aspartate + Carbamoyl phosphate → N-Carbamoyl-L-aspartate + proton + hydrogenphosphate in the cytosol. aspartate carbamoyltransferase (EC 2.1.3.2), encoded by 868181.3.5802_5.peg.
- (S)-dihydroorotate + Water ⇌ N-Carbamoyl-L-aspartate + proton in the cytosol. Dihydroorotase (EC 3.5.2.3), encoded by 868181.3.1777_6.peg.
- ATP + L-glutamine + Water + UTP → ADP + CTP + L-glutamate + 2 proton + hydrogenphosphate in the cytosol. CTP Synthase (Glutamine) (EC 6.3.4.2), encoded by 868181.3.4192_19.peg.
- (S)-dihydroorotate + Ubiquinone-8 → Orotate + Ubiquinol-8 in the cytosol. dihydoorotic acid dehydrogenase (quinone8) (EC 1.3.5.2), encoded by 868181.3.1503_12.peg.
- Orotate + 5-Phospho-alpha-D-ribose 1-diphosphate → Orotidine 5-phosphate + Diphosphate in the cytosol. Orotidine-5-phosphate pyrophosphate phosphoribosyltransferase (EC 2.4.2.10), encoded by 868181.3.5282_13.peg.
- proton + Orotidine 5-phosphate → Carbon dioxide + UMP in the cytosol. Orotidine-5-Phosphate Decarboxylase (EC 4.1.1.23), encoded by 868181.3.2272_14.peg.
- (S)-dihydroorotate + Menaquinone 8 → Menaquinol 8 + Orotate in the cytosol. dihydroorotic acid (menaquinone-8) (EC 1.3.5.2), encoded by 868181.3.1503_12.peg.
- ATP + Uridine → ADP + proton + UMP in the cytosol. Uridine Kinase (ATP:Uridine) (EC 2.7.1.213, 2.7.1.48), encoded by BE88_RS15985 or WP_001295424.1 or (WP_000808376.1 or BE88_RS20900).
- Cytidine + dCTP → CMP + dCDP + proton in the cytosol. cytidine kinase (dCTP:Cytidine) (EC 2.7.1.48), encoded by BE88_RS15985 or (WP_000808376.1 or BE88_RS20900).
- Cytidine + dUTP → CMP + dUDP + proton in the cytosol. cytidine kinase (dUTP:Cytidine) (EC 2.7.1.48), encoded by BE88_RS15985 or (WP_000808376.1 or BE88_RS20900).
- Cytidine + dATP → CMP + dADP + proton in the cytosol. cytidine kinase (dATP:Cytidine) (EC 2.7.1.48), encoded by BE88_RS15985 or (WP_000808376.1 or BE88_RS20900).
- Cytidine + dGTP → CMP + dGDP + proton in the cytosol. cytidine kinase (dGTP:Cytidine) (EC 2.7.1.48), encoded by BE88_RS15985 or (WP_000808376.1 or BE88_RS20900).
- Cytidine + dTTP → CMP + dTDP + proton in the cytosol. cytidine kinase (dTTP:Cytidine) (EC 2.7.1.48), encoded by BE88_RS15985 or (BE88_RS20900 or WP_000808376.1).
- GTP + Uridine → GDP + proton + UMP in the cytosol. uridine kinase (GTP:Uridine) (EC 2.7.1.48), encoded by BE88_RS15985 or WP_001295424.1 or (BE88_RS20900 or WP_000808376.1).
- ITP(3-) + Uridine → proton + IDP(3-) + UMP in the cytosol. uridine kinase (ITP:Uridine) (EC 2.7.1.48), encoded by BE88_RS15985 or WP_001295424.1 or (BE88_RS20900 or WP_000808376.1).
- Uridine + UTP → proton + UDP + UMP in the cytosol. uridine kinase (UTP:Uridine) (EC 2.7.1.48), encoded by BE88_RS15985 or (WP_000808376.1 or BE88_RS20900).
- dCTP + Uridine → dCDP + proton + UMP in the cytosol. uridine kinase (dCTP:Uridine) (EC 2.7.1.48), encoded by BE88_RS15985 or (BE88_RS20900 or WP_000808376.1).
- dUTP + Uridine → dUDP + proton + UMP in the cytosol. uridine kinase (dUTP:Uridine) (EC 2.7.1.48), encoded by BE88_RS15985 or (WP_000808376.1 or BE88_RS20900).
- dATP + Uridine → dADP + proton + UMP in the cytosol. uridine kinase (dATP:Uridine) (EC 2.7.1.48), encoded by BE88_RS15985 or (BE88_RS20900 or WP_000808376.1).
- dGTP + Uridine → dGDP + proton + UMP in the cytosol. uridine kinase (dGTP:Uridine) (EC 2.7.1.48), encoded by BE88_RS15985 or (WP_000808376.1 or BE88_RS20900).
- dTTP + Uridine → dTDP + proton + UMP in the cytosol. uridine kinase (dTTP:Uridine) (EC 2.7.1.48), encoded by BE88_RS15985 or (WP_000808376.1 or BE88_RS20900).
- alpha-D-Ribose 5-phosphate + uracil ⇌ Water + Pseudouridine 5-phosphate in the cytosol. yUMP synthetase (EC 4.2.1.70), encoded by (BE88_RS23065 and BE88_RS17860) or (BE88_RS10175 and BE88_RS11110 and BE88_RS16605 and BE88_RS01695 and BE88_RS19760 and (WP_000846343.1 or BE88_RS08985)).

Subsystem: Pyrimidine synthesis